Integrated stress response (ISR) signaling pathway - Micromonospora sp. SH-82
KEGG pathway micn04156
Organism: Micromonospora sp. SH-82 (Prokaryotes > Bacteria > Actinomycetota > Micromonospora)
The steps and any description are KEGG's general ones. This genome's genes are matched to them by orthology.
Only part of this genome's gene assignments is listed here.
Class: Cellular Processes > Cell growth and death

## Genes
* dnaK (WHN02_05420): molecular chaperone DnaK [K04043]
* groL (WHN02_01230): chaperonin GroEL [K04077; EC 5.6.1.7]
* groL (WHN02_02650): chaperonin GroEL [K04077; EC 5.6.1.7]
